# Metabolic pathways - Halobacteriovorax sp. BALOs_7 (part 5 of 5)
KEGG pathway hax01100
Organism: Halobacteriovorax sp. BALOs_7 (Prokaryotes > Bacteria > Bdellovibrionota > Halobacteriovorax)
Genes are placed on KEGG's reference pathway by orthology. The organism may not use every step.

Further reactions
  UDP-glucose <=> D-Glucose 1-phosphate. UDP-glucose + H2O <=> UMP + D-Glucose 1-phosphate (R00287, EC 3.6.1.9). Catalysed by nucleoside triphosphate diphosphatase: yabN.
  D-Glucuronolactone <=> D-Glucarate. D-Glucuronolactone + NAD+ + 2 H2O <=> D-Glucarate + NADH + H+ (R02957, EC 1.2.1.3). Catalysed by aldehyde dehydrogenase (NAD+): BALOs_0202, BALOs_1964.
  Indole-3-acetaldehyde <=> Indole-3-acetate. Indole-3-acetaldehyde + NAD+ + H2O <=> Indole-3-acetate + NADH + H+ (R02678, EC 1.2.1.3). Catalysed by aldehyde dehydrogenase (NAD+): BALOs_0202, BALOs_1964.
  Formylanthranilate <=> Anthranilate. Formylanthranilate + H2O <=> Formate + Anthranilate (R00988, EC 3.5.1.9). Catalysed by arylformamidase: BALOs_0834.
  3-Hydroxyanthranilate <=> Cinnavalininate. 2 3-Hydroxyanthranilate + 4 Oxygen <=> Cinnavalininate + 2 Superoxide + 2 Hydrogen peroxide + 2 H+ (R02670, EC 1.11.1.21). Catalysed by catalase-peroxidase: katG.
  Nicotinate D-ribonucleotide <=> Deamino-NAD+. Deamino-NAD+ + H2O <=> AMP + Nicotinate D-ribonucleotide (R03004, EC 3.6.1.9). Catalysed by nucleoside triphosphate diphosphatase: yabN.
  Nicotinate D-ribonucleotide <=> Nicotinate D-ribonucleoside. Nicotinate D-ribonucleotide + H2O <=> Nicotinate D-ribonucleoside + Orthophosphate (R03346, EC 3.1.3.5). Catalysed by 5'/3'-nucleotidase: surE.
  Nicotinate D-ribonucleoside <=> Nicotinate. Nicotinate D-ribonucleoside + Orthophosphate <=> Nicotinate + alpha-D-Ribose 1-phosphate + H+ (R02295, EC 2.4.2.1). Catalysed by purine-nucleoside phosphorylase: punA.
  NAD+ <=> NADP+. ATP + NAD+ <=> ADP + NADP+ (R00104, EC 2.7.1.23). Catalysed by NAD+ kinase: ppnK (BALOs_0114).
  NAD+ <=> Nicotinamide. NAD+ + Histone N6-acetyl-L-lysine + H2O <=> Nicotinamide + Histone-L-lysine + O-Acetyl-ADP-ribose + H+ (R10633, EC 2.3.1.286). Catalysed by NAD-dependent protein deacetylase/lipoamidase: npdA (BALOs_1833).
  NAD+ <=> Nicotinamide. NAD+ + Protein N6-acetyl-L-lysine + H2O <=> Nicotinamide + Protein lysine + O-Acetyl-ADP-ribose + H+ (R10634, EC 2.3.1.286). Catalysed by NAD-dependent protein deacetylase/lipoamidase: npdA.
  dGDP <=> dGTP. dGTP + Pyruvate <=> dGDP + Phosphoenolpyruvate (R01858, EC 2.7.1.40). Catalysed by pyruvate kinase: BALOs_1117.
  dGDP <=> dGMP. ATP + dGMP <=> ADP + dGDP (R02090, EC 2.7.4.8). Catalysed by guanylate kinase: BALOs_0373.
  dCDP <=> dCMP. ATP + dCMP <=> ADP + dCDP (R01665, EC 2.7.4.25). Catalysed by CMP/dCMP kinase: cmk.
  4-Methyl-2-oxopentanoate <=> L-Leucine. L-Leucine + H2O + NAD+ <=> 4-Methyl-2-oxopentanoate + Ammonia + NADH + H+ (R01088, EC 1.4.1.9). Catalysed by leucine dehydrogenase: BALOs_2823.
  Links Enzyme N6-(lipoyl)lysine + 4-Methyl-2-oxopentanoate and [Dihydrolipoyllysine-residue (2-methylpropanoyl)transferase] S-(3-methylbutanoyl)dihydrolipoyllysine. 4-Methyl-2-oxopentanoate + Enzyme N6-(lipoyl)lysine <=> [Dihydrolipoyllysine-residue (2-methylpropanoyl)transferase] S-(3-methylbutanoyl)dihydrolipoyllysine + CO2 (R01702, EC 1.2.4.4). Catalysed by 2-oxoisovalerate dehydrogenase E1 component: BALOs_1245, BALOs_2821.
  L-Alanine <=> Pyruvate. L-Alanine + NAD+ + H2O <=> Pyruvate + Ammonia + NADH + H+ (R00396, EC 1.4.1.1). Catalysed by alanine dehydrogenase: ald (BALOs_1221).
  L-Alanine <=> D-Alanine (R00401, EC 5.1.1.1). Catalysed by alanine racemase: alr (BALOs_0487).
  4-Guanidinobutanoate <=> 4-Aminobutanoate. L-Arginine + 4-Aminobutanoate <=> L-Ornithine + 4-Guanidinobutanoate (R01989, EC 2.1.4.1). Catalysed by glycine amidinotransferase: BALOs_2792.
  Pyridoxal phosphate <=> Pyridoxamine phosphate. Pyridoxamine phosphate + H2O + Oxygen <=> Pyridoxal phosphate + Ammonia + Hydrogen peroxide (R00277, EC 1.4.3.5). Catalysed by pyridoxamine 5'-phosphate oxidase: pdxH.
  Thymine <=> Thymidine. Thymidine + Orthophosphate <=> Thymine + 2-Deoxy-D-ribose 1-phosphate (R01570, EC 2.4.2.2). Catalysed by pyrimidine-nucleoside phosphorylase: BALOs_2456.
  Thymidine <=> dTMP. ATP + Thymidine <=> ADP + dTMP (R01567, EC 2.7.1.21). Catalysed by thymidine kinase: tdk (BALOs_0670).
  dTTP <=> dTMP. dTTP + H2O <=> dTMP + Diphosphate (R11323, EC 3.6.1.9, 3.6.1.-). Catalysed by nucleoside triphosphate diphosphatase: yabN; nucleoside triphosphate pyrophosphatase: maf.
  Thymidine <=> dTMP. dTMP + H2O <=> Thymidine + Orthophosphate (R01569, EC 3.1.3.5). Catalysed by 5'/3'-nucleotidase: surE.
  3-Hydroxypimeloyl-CoA <=> 3-Oxopimeloyl-CoA. 3-Hydroxypimeloyl-CoA + NAD+ <=> 3-Oxopimeloyl-CoA + NADH + H+ (R05305, EC 1.1.1.35). Catalysed by 3-hydroxyacyl-CoA dehydrogenase / enoyl-CoA hydratase / 3-hydroxybutyryl-CoA epimerase: fadJ.
  Biotin <=> Biotinyl-5'-AMP. ATP + Biotin <=> Diphosphate + Biotinyl-5'-AMP (R01074, EC 6.3.4.15). Catalysed by BirA family transcriptional regulator, biotin operon repressor / biotin---[acetyl-CoA-carboxylase] ligase: birA (BALOs_2848).
  Biotinyl-5'-AMP <=> Holo-[carboxylase]. Biotinyl-5'-AMP + Apo-[carboxylase] <=> AMP + Holo-[carboxylase] (R05145, EC 6.3.4.15). Catalysed by BirA family transcriptional regulator, biotin operon repressor / biotin---[acetyl-CoA-carboxylase] ligase: birA.
  HCO3- <=> CO2. HCO3- + H+ <=> CO2 + H2O (R10092, EC 4.2.1.1). Catalysed by carbonic anhydrase: cynT (BALOs_0910).
  Starch <=> Dextrin. Starch <=> Dextrin + Maltose (R02112, EC 3.2.1.2). Catalysed by beta-amylase: BALOs_2190.
  Maltodextrin <=> Maltose. Maltodextrin + H2O <=> Maltose (R11262, EC 3.2.1.2). Catalysed by beta-amylase: BALOs_2190.
  4a-Hydroxytetrahydrobiopterin <=> Dihydrobiopterin. 4a-Hydroxytetrahydrobiopterin <=> Dihydrobiopterin + H2O (R04734, EC 4.2.1.96). Catalysed by 4a-hydroxytetrahydrobiopterin dehydratase: BALOs_2189.
  Tetrahydrobiopterin <=> 7,8-Dihydrobiopterin. Tetrahydrobiopterin + NADP+ <=> 7,8-Dihydrobiopterin + NADPH + H+ (R11765, EC 1.5.1.3). Catalysed by dihydrofolate reductase: folA.
  S-(Hydroxymethyl)glutathione <=> S-Formylglutathione. S-(Hydroxymethyl)glutathione + NAD+ <=> S-Formylglutathione + NADH + H+ (R06983, EC 1.1.1.284). Catalysed by S-(hydroxymethyl)glutathione dehydrogenase / alcohol dehydrogenase: frmA.
  S-Formylglutathione <=> Formate. S-Formylglutathione + H2O <=> Formate + Glutathione (R00527, EC 3.1.2.12). Catalysed by S-formylglutathione hydrolase: frmB (BALOs_0357).
  5-Oxoproline <=> L-Glutamate. ATP + 5-Oxoproline + 2 H2O <=> ADP + Orthophosphate + L-Glutamate (R00251, EC 3.5.2.9). Catalysed by 5-oxoprolinase (ATP-hydrolysing): BALOs_2199.
  Propanoate <=> Propanoyl-CoA. ATP + Propanoate + CoA <=> AMP + Diphosphate + Propanoyl-CoA (R00925, EC 6.2.1.1). Catalysed by acetyl-CoA synthetase: BALOs_1006.
  D-Tagatose 6-phosphate <=> D-Tagatose 1,6-bisphosphate. D-Tagatose 6-phosphate + ATP <=> D-Tagatose 1,6-bisphosphate + ADP (R03236, EC 2.7.1.11). Catalysed by 6-phosphofructokinase 1: pfkA.
  D-Tagatose 6-phosphate <=> D-Tagatose 1,6-bisphosphate. CTP + D-Tagatose 6-phosphate <=> CDP + D-Tagatose 1,6-bisphosphate (R03237, EC 2.7.1.11). Catalysed by 6-phosphofructokinase 1: pfkA.
  D-Tagatose 6-phosphate <=> D-Tagatose 1,6-bisphosphate. UTP + D-Tagatose 6-phosphate <=> UDP + D-Tagatose 1,6-bisphosphate (R03238, EC 2.7.1.11). Catalysed by 6-phosphofructokinase 1: pfkA.
  D-Tagatose 6-phosphate <=> D-Tagatose 1,6-bisphosphate. ITP + D-Tagatose 6-phosphate <=> IDP + D-Tagatose 1,6-bisphosphate (R03239, EC 2.7.1.11). Catalysed by 6-phosphofructokinase 1: pfkA.
  myo-Inositol 4-phosphate <=> myo-Inositol. myo-Inositol 4-phosphate + H2O <=> myo-Inositol + Orthophosphate (R01186, EC 3.1.3.25). Catalysed by myo-inositol-1(or 4)-monophosphatase: BALOs_0467.
  4-Aminobutyraldehyde <=> 4-Aminobutanoate. 4-Aminobutyraldehyde + NADP+ + H2O <=> 4-Aminobutanoate + NADPH + H+ (R01986, EC 1.2.1.3). Catalysed by aldehyde dehydrogenase (NAD+): BALOs_0202, BALOs_1964.
  4-Aminobutyraldehyde <=> 4-Aminobutanoate. 4-Aminobutyraldehyde + NAD+ + H2O <=> 4-Aminobutanoate + NADH + H+ (R02549, EC 1.2.1.3). Catalysed by aldehyde dehydrogenase (NAD+): BALOs_0202, BALOs_1964.
  5-Hydroxy-N-formylkynurenine <=> 5-Hydroxykynurenine. 5-Hydroxy-N-formylkynurenine + H2O <=> 5-Hydroxykynurenine + Formate (R04911, EC 3.5.1.9). Catalysed by arylformamidase: BALOs_0834.
  3,4-Dihydroxymandelaldehyde <=> 3,4-Dihydroxyphenylethyleneglycol. 3,4-Dihydroxyphenylethyleneglycol + NAD+ <=> 3,4-Dihydroxymandelaldehyde + NADH + H+ (R04880, EC 1.1.1.1). Catalysed by S-(hydroxymethyl)glutathione dehydrogenase / alcohol dehydrogenase: frmA.
  L-Glutamate 5-semialdehyde <=> L-Glutamate. L-Glutamate 5-semialdehyde + NAD+ + H2O <=> L-Glutamate + NADH + H+ (R00245, EC 1.2.1.88). Catalysed by RHH-type transcriptional regulator, proline utilization regulon repressor / proline dehydrogenase / delta 1-pyrroline-5-carboxylate dehydrogenase: putA.
  3'-Phosphoadenylyl sulfate <=> Adenylyl sulfate. 3'-Phosphoadenylyl sulfate + H2O <=> Adenylyl sulfate + Orthophosphate (R00508, EC 3.1.3.7). Catalysed by bifunctional oligoribonuclease and PAP phosphatase NrnA: BALOs_0664.
  sn-Glycerol 3-phosphate <=> Glycerone phosphate. sn-Glycerol 3-phosphate + NAD+ <=> Glycerone phosphate + NADH + H+ (R00842, EC 1.1.1.94). Catalysed by glycerol-3-phosphate dehydrogenase (NAD(P)+): gpsA (BALOs_2140).
  sn-Glycerol 3-phosphate <=> Glycerone phosphate. sn-Glycerol 3-phosphate + NADP+ <=> Glycerone phosphate + NADPH + H+ (R00844, EC 1.1.1.94). Catalysed by glycerol-3-phosphate dehydrogenase (NAD(P)+): gpsA.
  sn-Glycerol 3-phosphate <=> Glycerol. ATP + Glycerol <=> ADP + sn-Glycerol 3-phosphate (R00847, EC 2.7.1.30). Catalysed by glycerol kinase: BALOs_3024.
  sn-Glycerol 3-phosphate <=> Glycerone phosphate. sn-Glycerol 3-phosphate + FAD <=> Glycerone phosphate + FADH2 (R00848, EC 1.1.5.3). Catalysed by glycerol-3-phosphate dehydrogenase: glpA (BALOs_1476).
  1-Organyl-2-lyso-sn-glycero-3-phosphocholine <=> 1-Radyl-2-acyl-sn-glycero-3-phosphocholine. 1-Radyl-2-acyl-sn-glycero-3-phosphocholine + H2O <=> 1-Organyl-2-lyso-sn-glycero-3-phosphocholine + Carboxylate (R07387, EC 3.1.1.4). Catalysed by phospholipase A1/A2: pldA.
  CDP-diacylglycerol <=> Phosphatidylglycerophosphate. CDP-diacylglycerol + sn-Glycerol 3-phosphate <=> CMP + Phosphatidylglycerophosphate (R01801, EC 2.7.8.5). Catalysed by CDP-diacylglycerol---glycerol-3-phosphate 3-phosphatidyltransferase: BALOs_1670.
  Phosphatidylglycerophosphate <=> Phosphatidylglycerol. Phosphatidylglycerophosphate + H2O <=> Phosphatidylglycerol + Orthophosphate (R02029, EC 3.1.3.27). Catalysed by phosphatidylglycerophosphatase A: pgpA (BALOs_0174).
  D-Glucose 6-phosphate <=> D-Fructose 6-phosphate (R00771, EC 5.3.1.9). Catalysed by glucose-6-phosphate isomerase: BALOs_2500.
  Cys-Gly <=> Glycine + L-Cysteine. Cys-Gly + H2O <=> L-Cysteine + Glycine (R00899, EC 3.4.11.1, 3.4.11.2, 3.4.13.-). Catalysed by leucyl aminopeptidase: BALOs_0375, BALOs_2614; aminopeptidase N: pepN (BALOs_1237); dipeptidase D: BALOs_2278.
  R-S-Cysteinylglycine <=> S-Substituted L-cysteine. R-S-Cysteinylglycine + H2O <=> S-Substituted L-cysteine + Glycine (R04951, EC 3.4.11.1, 3.4.11.2, 3.4.13.-). Catalysed by leucyl aminopeptidase: BALOs_0375, BALOs_2614; aminopeptidase N: pepN; dipeptidase D: BALOs_2278.
  Glutathione disulfide <=> Glutathione. Hydrogen peroxide + 2 Glutathione <=> Glutathione disulfide + 2 H2O (R00274, EC 1.11.1.9). Catalysed by glutathione peroxidase: BALOs_1376, BALOs_2185.
  Glutathione disulfide <=> Glutathione. 2 Glutathione + ROOH <=> Glutathione disulfide + H2O + ROH (R12578, EC 1.11.1.27). Catalysed by glutathione-dependent peroxiredoxin: BALOs_1809.
  Nitroalkane <=> Nitrite. Ethylnitronate + Oxygen + Reduced FMN <=> Acetaldehyde + Nitrite + FMN + H2O (R00025, EC 1.13.12.16). Catalysed by nitronate monooxygenase: ncd2 (BALOs_2684).
  L-Asparagine <=> L-Aspartate. L-Asparagine + H2O <=> L-Aspartate + Ammonia (R00485, EC 3.5.1.1). Catalysed by L-asparaginase: BALOs_1891.
  L-Asparagine <=> L-Aspartate. ATP + L-Aspartate + L-Glutamine + H2O <=> AMP + Diphosphate + L-Asparagine + L-Glutamate (R00578, EC 6.3.5.4). Catalysed by asparagine synthase (glutamine-hydrolysing): BALOs_0014, asnB (BALOs_2341).
  ITP <=> IMP. ITP + H2O <=> IMP + Diphosphate (R00720, EC 3.6.1.66). Catalysed by XTP/dITP diphosphohydrolase: rdgB; nucleoside triphosphate diphosphatase: yabN.
  ITP <=> IDP. ATP + IDP <=> ADP + ITP (R00722, EC 2.7.4.6). Catalysed by nucleoside-diphosphate kinase: BALOs_1977.
  Ethanol <=> Acetaldehyde. Ethanol + NADP+ <=> Acetaldehyde + NADPH + H+ (R00746, EC 1.1.1.2). Catalysed by alcohol dehydrogenase (NADP+): yahK (BALOs_2201).
  Ethanol <=> Acetaldehyde. Ethanol + NAD+ <=> Acetaldehyde + NADH + H+ (R00754, EC 1.1.1.1). Catalysed by S-(hydroxymethyl)glutathione dehydrogenase / alcohol dehydrogenase: frmA.
  Dolichyl phosphate D-mannose <=> GDP-mannose + Dolichyl phosphate. GDP-mannose + Dolichyl phosphate <=> GDP + Dolichyl phosphate D-mannose (R01009, EC 2.4.1.83). Catalysed by dolichol-phosphate mannosyltransferase: BALOs_0034.
  ADP-ribose <=> D-Ribose 5-phosphate. ADP-ribose + H2O <=> AMP + D-Ribose 5-phosphate (R01054, EC 3.6.1.13, 3.6.1.-). Catalysed by ADP-ribose diphosphatase: BALOs_2229.
  Acyl-[acyl-carrier protein] <=> trans-2,3-Dehydroacyl-[acyl-carrier protein]. Acyl-[acyl-carrier protein] + NADP+ <=> trans-2,3-Dehydroacyl-[acyl-carrier protein] + NADPH + H+ (R01404, EC 1.3.1.10). Catalysed by enoyl-[acyl-carrier protein] reductase I: fabI.
  Cob(I)alamin <=> Cobamide coenzyme. ATP + Cob(I)alamin <=> Triphosphate + Cobamide coenzyme (R01492, EC 2.5.1.17). Catalysed by cob(I)alamin adenosyltransferase: BALOs_2979.
  Deoxycytidine <=> dCMP. dCMP + H2O <=> Deoxycytidine + Orthophosphate (R01664, EC 3.1.3.5). Catalysed by 5'/3'-nucleotidase: surE.
  Pyridoxal <=> Pyridoxamine. Pyridoxamine + H2O + Oxygen <=> Pyridoxal + Ammonia + Hydrogen peroxide (R01710, EC 1.4.3.5). Catalysed by pyridoxamine 5'-phosphate oxidase: pdxH.
  Pyridoxal <=> Pyridoxine. Pyridoxine + Oxygen <=> Pyridoxal + Hydrogen peroxide (R01711, EC 1.4.3.5). Catalysed by pyridoxamine 5'-phosphate oxidase: pdxH.
  (R)-S-Lactoylglutathione <=> (R)-Lactate. (R)-S-Lactoylglutathione + H2O <=> Glutathione + (R)-Lactate (R01736, EC 3.1.2.6). Catalysed by hydroxyacylglutathione hydrolase: BALOs_2305.
  Imidazole-4-acetaldehyde <=> Imidazole-4-acetate. Imidazole-4-acetaldehyde + NAD+ + H2O <=> Imidazole-4-acetate + NADH + H+ (R04065, EC 1.2.1.3). Catalysed by aldehyde dehydrogenase (NAD+): BALOs_0202, BALOs_1964.
  Arachidonate <=> Phosphatidylcholine. Phosphatidylcholine + H2O <=> 1-Acyl-sn-glycero-3-phosphocholine + Arachidonate (R01317, EC 3.1.1.4). Catalysed by phospholipase A1/A2: pldA.
  Nicotinamide-beta-riboside <=> Nicotinamide. Nicotinamide-beta-riboside + Orthophosphate <=> Nicotinamide + alpha-D-Ribose 1-phosphate (R02294, EC 2.4.2.1). Catalysed by purine-nucleoside phosphorylase: punA.
  Nicotinamide-beta-riboside <=> Nicotinamide D-ribonucleotide. Nicotinamide D-ribonucleotide + H2O <=> Nicotinamide-beta-riboside + Orthophosphate (R02323, EC 3.1.3.5). Catalysed by 5'/3'-nucleotidase: surE.
  Nicotinamide D-ribonucleotide <=> NAD+. NAD+ + H2O <=> AMP + Nicotinamide D-ribonucleotide (R00103, EC 3.6.1.9). Catalysed by nucleoside triphosphate diphosphatase: yabN.
  Nicotinamide D-ribonucleotide <=> NAD+. ATP + Nicotinamide D-ribonucleotide <=> Diphosphate + NAD+ (R00137, EC 2.7.7.18). Catalysed by nicotinate-nucleotide adenylyltransferase: nadD.
  Deoxycytidine <=> Deoxyuridine. Deoxycytidine + H2O <=> Deoxyuridine + Ammonia (R02485, EC 3.5.4.5). Catalysed by cytidine deaminase: cdd.
  Deoxyuridine <=> dUMP. ATP + Deoxyuridine <=> ADP + dUMP (R02099, EC 2.7.1.21). Catalysed by thymidine kinase: tdk.
  Deoxyuridine <=> dUMP. dUMP + H2O <=> Deoxyuridine + Orthophosphate (R02102, EC 3.1.3.5). Catalysed by 5'/3'-nucleotidase: surE.
  Deoxyuridine <=> Uracil. Deoxyuridine + Orthophosphate <=> Uracil + 2-Deoxy-D-ribose 1-phosphate (R02484, EC 2.4.2.2, 2.4.2.1). Catalysed by pyrimidine-nucleoside phosphorylase: BALOs_2456; purine-nucleoside phosphorylase: punA.
  (R)-S-Lactoylglutathione <=> Methylglyoxal. (R)-S-Lactoylglutathione <=> Glutathione + Methylglyoxal (R02530, EC 4.4.1.5). Catalysed by lactoylglutathione lyase: BALOs_1134.
  beta-D-Fructose 6-phosphate <=> alpha-D-Glucose 6-phosphate. alpha-D-Glucose 6-phosphate <=> beta-D-Fructose 6-phosphate (R02740, EC 5.3.1.9). Catalysed by glucose-6-phosphate isomerase: BALOs_2500.
  2-Deoxy-D-ribose 5-phosphate <=> D-Glyceraldehyde 3-phosphate. 2-Deoxy-D-ribose 5-phosphate <=> D-Glyceraldehyde 3-phosphate + Acetaldehyde (R01066, EC 4.1.2.4). Catalysed by deoxyribose-phosphate aldolase: deoC (BALOs_2022).
  3-Oxoacyl-[acyl-carrier protein] <=> (3R)-3-Hydroxyacyl-[acyl-carrier protein]. (3R)-3-Hydroxyacyl-[acyl-carrier protein] + NADP+ <=> 3-Oxoacyl-[acyl-carrier protein] + NADPH + H+ (R02767, EC 1.1.1.100). Catalysed by 3-oxoacyl-[acyl-carrier protein] reductase: fabG.
  (3R)-3-Hydroxyacyl-[acyl-carrier protein] <=> trans-2,3-Dehydroacyl-[acyl-carrier protein]. (3R)-3-Hydroxyacyl-[acyl-carrier protein] <=> trans-2,3-Dehydroacyl-[acyl-carrier protein] + H2O (R10208, EC 4.2.1.59). Catalysed by 3-hydroxyacyl-[acyl-carrier-protein] dehydratase: fabZ.
  UDP-N-acetylmuramoyl-L-alanine <=> UDP-N-acetylmuramoyl-L-alanyl-D-glutamate. ATP + UDP-N-acetylmuramoyl-L-alanine + D-Glutamate <=> ADP + Orthophosphate + UDP-N-acetylmuramoyl-L-alanyl-D-glutamate (R02783, EC 6.3.2.9). Catalysed by UDP-N-acetylmuramoylalanine--D-glutamate ligase: murD (BALOs_0093), murD (BALOs_1345).
  UDP-N-acetylmuramoyl-L-alanyl-gamma-D-glutamyl-L-lysine <=> UDPMurNAc(oyl-L-Ala-D-gamma-Glu-L-Lys-D-Ala-D-Ala). ATP + UDP-N-acetylmuramoyl-L-alanyl-gamma-D-glutamyl-L-lysine + D-Alanyl-D-alanine <=> ADP + Orthophosphate + UDPMurNAc(oyl-L-Ala-D-gamma-Glu-L-Lys-D-Ala-D-Ala) (R04573, EC 6.3.2.10). Catalysed by UDP-N-acetylmuramoyl-tripeptide--D-alanyl-D-alanine ligase: murF.
  UDPMurNAc(oyl-L-Ala-D-gamma-Glu-L-Lys-D-Ala-D-Ala) <=> MurAc(oyl-L-Ala-D-gamma-Glu-L-Lys-D-Ala-D-Ala)-diphospho-undecaprenol. UDPMurNAc(oyl-L-Ala-D-gamma-Glu-L-Lys-D-Ala-D-Ala) + di-trans,poly-cis-Undecaprenyl phosphate <=> UMP + MurAc(oyl-L-Ala-D-gamma-Glu-L-Lys-D-Ala-D-Ala)-diphospho-undecaprenol (R05629, EC 2.7.8.13). Catalysed by phospho-N-acetylmuramoyl-pentapeptide-transferase: mraY.
  MurAc(oyl-L-Ala-D-gamma-Glu-L-Lys-D-Ala-D-Ala)-diphospho-undecaprenol <=> Undecaprenyl-diphospho-N-acetylmuramoyl-(N-acetylglucosamine)-L-alanyl-gamma-D-glutamyl-L-lysyl-D-alanyl-D-alanine. MurAc(oyl-L-Ala-D-gamma-Glu-L-Lys-D-Ala-D-Ala)-diphospho-undecaprenol + UDP-N-acetyl-alpha-D-glucosamine <=> Undecaprenyl-diphospho-N-acetylmuramoyl-(N-acetylglucosamine)-L-alanyl-gamma-D-glutamyl-L-lysyl-D-alanyl-D-alanine + UDP (R05662, EC 2.4.1.227). Catalysed by UDP-N-acetylglucosamine--N-acetylmuramyl-(pentapeptide) pyrophosphoryl-undecaprenol N-acetylglucosamine transferase: murG.
  XTP <=> Xanthosine 5'-phosphate. XTP + H2O <=> Xanthosine 5'-phosphate + Diphosphate (R02720, EC 3.6.1.66). Catalysed by XTP/dITP diphosphohydrolase: rdgB.
  Pantetheine <=> Pantetheine 4'-phosphate. ATP + Pantetheine <=> ADP + Pantetheine 4'-phosphate (R02971, EC 2.7.1.33). Catalysed by type III pantothenate kinase: coaX.
  UDP-N-acetylmuramoyl-L-alanine <=> UDP-N-acetylmuramate. ATP + UDP-N-acetylmuramate + L-Alanine <=> ADP + Orthophosphate + UDP-N-acetylmuramoyl-L-alanine (R03193, EC 6.3.2.8). Catalysed by UDP-N-acetylmuramate--alanine ligase: murC (BALOs_0096).
  4-Trimethylammoniobutanal <=> 4-Trimethylammoniobutanoate. 4-Trimethylammoniobutanal + NAD+ + H2O <=> 4-Trimethylammoniobutanoate + NADH + H+ (R03283, EC 1.2.1.3). Catalysed by aldehyde dehydrogenase (NAD+): BALOs_0202, BALOs_1964.
  2',3'-Cyclic AMP <=> 3'-AMP. 2',3'-Cyclic AMP + H2O <=> 3'-AMP (R03537, EC 3.1.4.16). Catalysed by 2',3'-cyclic-nucleotide 2'-phosphodiesterase / 3'-nucleotidase: cpdB (BALOs_2117).
  3'-AMP <=> Adenosine. 3'-AMP + H2O <=> Adenosine + Orthophosphate (R01562, EC 3.1.3.6). Catalysed by 2',3'-cyclic-nucleotide 2'-phosphodiesterase / 3'-nucleotidase: cpdB; 5'/3'-nucleotidase: surE.
  2',3'-Cyclic UMP <=> 3'-UMP. 2',3'-Cyclic UMP + H2O <=> 3'-UMP (R03538, EC 3.1.4.16). Catalysed by 2',3'-cyclic-nucleotide 2'-phosphodiesterase / 3'-nucleotidase: cpdB.
  3'-UMP <=> Uridine. 3'-UMP + H2O <=> Uridine + Orthophosphate (R01877, EC 3.1.3.6). Catalysed by 2',3'-cyclic-nucleotide 2'-phosphodiesterase / 3'-nucleotidase: cpdB; 5'/3'-nucleotidase: surE.
  Carbamate <=> Carbamoyl phosphate. ATP + Carbamate <=> ADP + Carbamoyl phosphate (R01395, EC 6.3.5.5). Catalysed by carbamoyl-phosphate synthase large subunit: carB.
  D-Allose 6-phosphate <=> D-Allulose 6-phosphate (R09030, EC 5.3.1.6). Catalysed by ribose 5-phosphate isomerase B: rpiB.
  L-Selenocysteine <=> L-Alanine + Hydrogen selenide. L-Selenocysteine + Reduced acceptor <=> Hydrogen selenide + L-Alanine + Acceptor (R03599, EC 4.4.1.16). Catalysed by cysteine desulfurase / selenocysteine lyase: sufS (BALOs_1256).
  Linoleate <=> Phosphatidylcholine. Phosphatidylcholine + H2O <=> 1-Acyl-sn-glycero-3-phosphocholine + Linoleate (R07064, EC 3.1.1.4). Catalysed by phospholipase A1/A2: pldA.
  Phylloquinone <=> Phylloquinol. Phylloquinone + NADH + H+ <=> Phylloquinol + NAD+ (R03816, EC 1.6.5.2). Catalysed by NAD(P)H dehydrogenase (quinone): BALOs_0761; NAD(P)H dehydrogenase (quinone): BALOs_0856.
  L-Glutamyl-tRNA(Gln) <=> L-Glutamate. ATP + L-Glutamate + tRNA(Gln) <=> AMP + Diphosphate + L-Glutamyl-tRNA(Gln) (R03651, EC 6.1.1.24). Catalysed by nondiscriminating glutamyl-tRNA synthetase: gltX1.
  2',3'-Cyclic CMP <=> 3'-CMP. 2',3'-Cyclic CMP + H2O <=> 3'-CMP (R03929, EC 3.1.4.16). Catalysed by 2',3'-cyclic-nucleotide 2'-phosphodiesterase / 3'-nucleotidase: cpdB.
  3'-CMP <=> Cytidine. 3'-CMP + H2O <=> Cytidine + Orthophosphate (R02370, EC 3.1.3.6). Catalysed by 2',3'-cyclic-nucleotide 2'-phosphodiesterase / 3'-nucleotidase: cpdB; 5'/3'-nucleotidase: surE.
  3-Hydroxyisovaleryl-CoA <=> 3-Methylcrotonyl-CoA. 3-Hydroxyisovaleryl-CoA <=> 3-Methylcrotonyl-CoA + H2O (R04137, EC 4.2.1.17). Catalysed by enoyl-CoA hydratase: paaF; 3-hydroxyacyl-CoA dehydrogenase / enoyl-CoA hydratase / 3-hydroxybutyryl-CoA epimerase: fadJ.
  (2S,3S)-3-Hydroxy-2-methylbutanoyl-CoA <=> 2-Methylacetoacetyl-CoA. (2S,3S)-3-Hydroxy-2-methylbutanoyl-CoA + NAD+ <=> 2-Methylacetoacetyl-CoA + NADH + H+ (R04203, EC 1.1.1.35). Catalysed by 3-hydroxyacyl-CoA dehydrogenase / enoyl-CoA hydratase / 3-hydroxybutyryl-CoA epimerase: fadJ.
  (2S,3S)-3-Hydroxy-2-methylbutanoyl-CoA <=> 2-Methylbut-2-enoyl-CoA. (2S,3S)-3-Hydroxy-2-methylbutanoyl-CoA <=> 2-Methylbut-2-enoyl-CoA + H2O (R04204, EC 4.2.1.17). Catalysed by enoyl-CoA hydratase: paaF; 3-hydroxyacyl-CoA dehydrogenase / enoyl-CoA hydratase / 3-hydroxybutyryl-CoA epimerase: fadJ.
  2-Methylbut-2-enoyl-CoA <=> (S)-2-Methylbutanoyl-CoA. (S)-2-Methylbutanoyl-CoA + Acceptor <=> 2-Methylbut-2-enoyl-CoA + Reduced acceptor (R03172, EC 1.3.8.1, 1.3.8.7). Catalysed by butyryl-CoA dehydrogenase: BALOs_0501; acyl-CoA dehydrogenase: BALOs_2997.
  5-Hydroxyindoleacetaldehyde <=> 5-Hydroxyindoleacetate. 5-Hydroxyindoleacetaldehyde + NAD+ + H2O <=> 5-Hydroxyindoleacetate + H+ + NADH (R04903, EC 1.2.1.3). Catalysed by aldehyde dehydrogenase (NAD+): BALOs_0202, BALOs_1964.
  Se-Methyl-L-selenocysteine <=> Methaneselenol. Se-Methyl-L-selenocysteine + H2O <=> Pyruvate + Ammonia + Methaneselenol (R09366, EC 4.4.1.1). Catalysed by cystathionine gamma-lyase: BALOs_2676.
  Selenohomocysteine <=> L-Selenomethionine. Selenohomocysteine + 5-Methyltetrahydropteroyltri-L-glutamate <=> L-Selenomethionine + Tetrahydropteroyltri-L-glutamate (R09365, EC 2.1.1.13). Catalysed by 5-methyltetrahydrofolate--homocysteine methyltransferase: metH.
  L-Selenomethionine <=> Methaneselenol. L-Selenomethionine + H2O <=> Methaneselenol + Ammonia + 2-Oxobutanoate (R04770, EC 4.4.1.1). Catalysed by cystathionine gamma-lyase: BALOs_2676.
  L-Selenomethionine <=> Selenomethionyl-tRNA(Met). ATP + L-Selenomethionine + tRNA(Met) <=> AMP + Diphosphate + Selenomethionyl-tRNA(Met) (R04773, EC 6.1.1.10). Catalysed by methionyl-tRNA synthetase: BALOs_0551, BALOs_0596.
  2',3'-Cyclic GMP <=> Guanosine 3'-phosphate. 2',3'-Cyclic GMP + H2O <=> Guanosine 3'-phosphate (R05135, EC 3.1.4.16). Catalysed by 2',3'-cyclic-nucleotide 2'-phosphodiesterase / 3'-nucleotidase: cpdB.
  Guanosine 3'-phosphate <=> Guanosine. Guanosine 3'-phosphate + H2O <=> Guanosine + Orthophosphate (R02148, EC 3.1.3.6). Catalysed by 2',3'-cyclic-nucleotide 2'-phosphodiesterase / 3'-nucleotidase: cpdB; 5'/3'-nucleotidase: surE.
  trans-3-Chloroacrylic acid <=> trans-3-Chloroallyl aldehyde. trans-3-Chloroallyl aldehyde + H2O <=> trans-3-Chloroacrylic acid + 2 H+ (R05237, EC 1.2.1.3). Catalysed by aldehyde dehydrogenase (NAD+): BALOs_0202, BALOs_1964.
  trans-3-Chloroallyl aldehyde <=> trans-3-Chloro-2-propene-1-ol. trans-3-Chloro-2-propene-1-ol + NAD+ <=> trans-3-Chloroallyl aldehyde + NADH + H+ (R05233, EC 1.1.1.1). Catalysed by S-(hydroxymethyl)glutathione dehydrogenase / alcohol dehydrogenase: frmA.
  cis-3-Chloroacrylic acid <=> cis-3-Chloroallyl aldehyde. cis-3-Chloroallyl aldehyde + H2O <=> cis-3-Chloroacrylic acid + 2 H+ (R05238, EC 1.2.1.3). Catalysed by aldehyde dehydrogenase (NAD+): BALOs_0202, BALOs_1964.
  cis-3-Chloroallyl aldehyde <=> cis-3-Chloro-2-propene-1-ol. cis-3-Chloro-2-propene-1-ol + NAD+ <=> cis-3-Chloroallyl aldehyde + NADH + H+ (R05234, EC 1.1.1.1). Catalysed by S-(hydroxymethyl)glutathione dehydrogenase / alcohol dehydrogenase: frmA.
  Chloroacetic acid <=> Chloroacetaldehyde. Chloroacetaldehyde + NAD+ + H2O <=> Chloroacetic acid + NADH + H+ (R05286, EC 1.2.1.3). Catalysed by aldehyde dehydrogenase (NAD+): BALOs_0202, BALOs_1964.
  1-(1-Alkenyl)-sn-glycero-3-phosphoethanolamine <=> O-1-Alk-1-enyl-2-acyl-sn-glycero-3-phosphoethanolamine. O-1-Alk-1-enyl-2-acyl-sn-glycero-3-phosphoethanolamine + H2O <=> 1-(1-Alkenyl)-sn-glycero-3-phosphoethanolamine + Carboxylate (R07379, EC 3.1.1.4). Catalysed by phospholipase A1/A2: pldA.
  (R)-Lipoate <=> Lipoyl-AMP. ATP + (R)-Lipoate <=> Diphosphate + Lipoyl-AMP (R07770, EC 6.3.1.20). Catalysed by lipoate---protein ligase: lplA.
  (S)-2-Aminobutanoate <=> 2-Oxobutanoate. (S)-2-Aminobutanoate + 2-Oxoglutarate <=> 2-Oxobutanoate + L-Glutamate (R10991, EC 2.6.1.42). Catalysed by branched-chain amino acid aminotransferase: BALOs_1109, BALOs_1151.
  (S)-2-Aminobutanoate <=> gamma-L-Glutamyl-L-2-aminobutyrate. ATP + L-Glutamate + (S)-2-Aminobutanoate <=> ADP + Orthophosphate + gamma-L-Glutamyl-L-2-aminobutyrate (R10993, EC 6.3.2.2). Catalysed by glutamate---cysteine ligase: gshA.
  gamma-L-Glutamyl-L-2-aminobutyrate <=> Ophthalmate. ATP + gamma-L-Glutamyl-L-2-aminobutyrate + Glycine <=> ADP + Orthophosphate + Ophthalmate (R10994, EC 6.3.2.3). Catalysed by glutathione synthase: BALOs_2367.
  (R)-Lipoate <=> Enzyme N6-(lipoyl)lysine. ATP + (R)-Lipoate + [Lipoyl-carrier protein]-L-lysine <=> Protein N6-(lipoyl)lysine + AMP + Diphosphate (R11143, EC 6.3.1.20). Catalysed by lipoate---protein ligase: lplA.
  (R)-Lipoate <=> Lipoylprotein. ATP + (R)-Lipoate + Glycine cleavage system H <=> Lipoylprotein + AMP + Diphosphate (R12433, EC 6.3.1.20). Catalysed by lipoate---protein ligase: lplA.
  Dihydrolipoate <=> Dihydrolipoyl-AMP. ATP + Dihydrolipoate <=> Dihydrolipoyl-AMP + Diphosphate (R12434). Catalysed by lipoate---protein ligase: lplA.
  Acyl-[acyl-carrier protein] + Malonyl-[acyl-carrier protein] <=> 3-Oxoacyl-[acyl-carrier protein] + CO2 + Acyl-carrier protein (R02768, EC 2.3.1.179). Catalysed by 3-oxoacyl-[acyl-carrier-protein] synthase II: fabF.

Other genes on the map
  ccoP (BALOs_1823): cytochrome C [K00406]
  BALOs_1822: cytochrome C oxidase, Cbb3-type, CcoQ subunit [K00407]
  BALOs_1527: stearoyl-CoA 9-desaturase [K00507; EC 1.14.19.1]
  BALOs_0011: ATP synthase F0, A subunit [K02108]
  BALOs_3037: ATP synthase B/B' CF(0) [K02109]
  BALOs_3038: ATP synthase B/B' CF(0) [K02109]
  BALOs_0012: ATP synthase subunit C [K02110]
  BALOs_3035: ATP synthase F1, alpha subunit [K02111; EC 7.1.2.2, 7.2.2.1]
  BALOs_3033: ATP synthase F1, beta subunit [K02112; EC 7.1.2.2, 7.2.2.1]
  BALOs_3036: putative ATP synthase F1, delta subunit [K02113]
  BALOs_3032: ATP synthase F1, epsilon subunit [K02114]
  BALOs_3034: ATP synthase F1, gamma subunit [K02115]
  coxA (BALOs_0234): cytochrome C and quinol oxidase polypeptide I [K02274; EC 7.1.1.9]
  coxB (BALOs_0233): COX2/NosJ periplasmic domain protein [K02275; EC 7.1.1.9]
  coxC (BALOs_0225): cytochrome c oxidase, subunit III [K02276; EC 7.1.1.9]
  coxC (BALOs_0235): cytochrome c oxidase, subunit III [K02276; EC 7.1.1.9]
  BALOs_0238: prokaryotic cytochrome C oxidase subunit IV [K02277; EC 7.1.1.9]
  BALOs_2824: 2Fe-2S iron-sulfur cluster-binding domain protein [K02639]
  ftsI (BALOs_0089): penicillin-binding protein, transpeptidase domain protein [K03587; EC 3.4.16.4]
  mtgA (BALOs_2771): transglycosylase [K03814; EC 2.4.99.28]
  BALOs_0129: penicillin-binding protein, transpeptidase domain protein [K05364]
  mrcB (BALOs_3011): transglycosylase [K05365; EC 2.4.99.28, 3.4.16.4]
  mrcA (BALOs_2945): penicillin-binding protein, 1A family [K05366; EC 2.4.99.28, 3.4.16.4]
  mrdA (BALOs_0508): penicillin-binding protein 2 [K05515; EC 3.4.16.4]
  dacB (BALOs_1719): serine-type D-Ala-D-Ala carboxypeptidase/endopeptidase (penicillin-binding protein 4) [K07259; EC 3.4.16.4, 3.4.21.-]
  dacB (BALOs_2316): D-Ala-D-Ala carboxypeptidase 3 (S13) domain protein [K07259; EC 3.4.16.4, 3.4.21.-]
  BALOs_1821: hypothetical protein [K15862; EC 7.1.1.9]
  BALOs_1306: acyl-coenzyme A:6-aminopenicillanic acid acyl-transferase [K19200]
  BALOs_2030: VCBS protein repeat protein [K21162]

Modules complete in this genome
  C10-C20 isoprenoid biosynthesis, bacteria (M00364)
  Methionine degradation (M00035)
  Adenine ribonucleotide biosynthesis, IMP => ADP,ATP (M00049)
  Guanine ribonucleotide biosynthesis, IMP => GDP,GTP (M00050)
  Pyrimidine ribonucleotide biosynthesis, UMP => UDP/UTP,CDP/CTP (M00052)
  Cytochrome c oxidase, cbb3-type (M00156)
  Deoxyribonucleotide biosynthesis, ADP/GDP/CDP/UDP => dATP/dGTP/dCTP/dUTP (M00053)
  beta-Oxidation, acyl-CoA synthesis (M00086)
  Polyamine biosynthesis, arginine => agmatine => putrescine => spermidine (M00133)
  CMP-KDO biosynthesis, ribulose-5P => CMP-KDO (M00063)
  ADP-LDmanHep biosynthesis, sedoheptulose-7P => ADP-LDmanHep (M00064)
  Cysteine biosynthesis, homocysteine + serine => cysteine (M00338)
  Histidine degradation, histidine => N-formiminoglutamate => glutamate (M00045)
  Citrate cycle, first carbon oxidation, oxaloacetate => 2-oxoglutarate (M00010)
  Citrate cycle, second carbon oxidation, 2-oxoglutarate => oxaloacetate (M00011)
  Glycolysis, core module involving three-carbon compounds (M00002)
  PRPP biosynthesis, ribose-5P => PRPP (M00005)
  NAD biosynthesis, aspartate => quinolinate => NAD (M00115)
  Glutathione biosynthesis, glutamate => glutathione (M00118)
  Pentose phosphate pathway, non-oxidative phase, fructose-6P => ribose-5P (M00007)
  Citrate cycle (TCA cycle, Krebs cycle) (M00009)
  Proline biosynthesis, glutamate => proline (M00015)
  Coenzyme A biosynthesis, pantothenate => CoA (M00120)
  Cytochrome c oxidase, prokaryotes (M00155)
  Glycine cleavage system (M00621)
  F-type ATPase, prokaryotes and chloroplasts (M00157)
  Fatty acid biosynthesis, elongation (M00083)
  beta-Oxidation (M00087)
  Phosphatidylethanolamine (PE) biosynthesis, PA => PS => PE (M00093)
  CAM (Crassulacean acid metabolism), light (M00169)
  Lipoic acid biosynthesis, plants and bacteria, octanoyl-ACP => dihydrolipoyl-E2/H (M00881)
  Pyrimidine deoxyribonucleotide biosynthesis, UDP => dTTP (M00938)
  Proline degradation, proline => glutamate (M00970)
  UDP-GlcNAc biosynthesis, prokaryotes, Fru-6P => UDP-GlcNAc (M00909)
  UDP-MurNAc biosynthesis, Fru-6P => UDP-MurNAc (M00995)
  UDP-GalNAcA biosynthesis, UDP-GlcNAc => UDP-GalNAcA (M01036)
  PreQ1 biosynthesis, GTP => 7-Aminomethyl-7-deazaguanine (M00988)

Related pathways
  Glycolysis / Gluconeogenesis; Citrate cycle (TCA cycle); Pentose phosphate pathway; Pentose and glucuronate interconversions; Fructose and mannose metabolism; Galactose metabolism; Ascorbate and aldarate metabolism; Fatty acid biosynthesis; Fatty acid degradation; Ubiquinone and other terpenoid-quinone biosynthesis; Oxidative phosphorylation; Arginine biosynthesis; Purine metabolism; Pyrimidine metabolism; Alanine, aspartate and glutamate metabolism; Glycine, serine and threonine metabolism; Monobactam biosynthesis; Cysteine and methionine metabolism; Valine, leucine and isoleucine degradation; Valine, leucine and isoleucine biosynthesis; Lysine biosynthesis; Lysine degradation; Penicillin and cephalosporin biosynthesis; Arginine and proline metabolism; Carbapenem biosynthesis; Histidine metabolism; Tyrosine metabolism; Phenylalanine metabolism; Benzoate degradation; Tryptophan metabolism; Phenylalanine, tyrosine and tryptophan biosynthesis; Novobiocin biosynthesis; beta-Alanine metabolism; Taurine and hypotaurine metabolism; Selenocompound metabolism; Cyanoamino acid metabolism; D-Amino acid metabolism; Glutathione metabolism; Starch and sucrose metabolism; Amino sugar and nucleotide sugar metabolism; Streptomycin biosynthesis; Polyketide sugar unit biosynthesis; Acarbose and validamycin biosynthesis; Lipopolysaccharide biosynthesis; O-Antigen nucleotide sugar biosynthesis; O-Antigen repeat unit biosynthesis; Exopolysaccharide biosynthesis; Peptidoglycan biosynthesis; Teichoic acid biosynthesis; Glycerolipid metabolism; Inositol phosphate metabolism; Glycerophospholipid metabolism; Ether lipid metabolism; alpha-Linolenic acid metabolism; Pyruvate metabolism; Chloroalkane and chloroalkene degradation; Naphthalene degradation; Aminobenzoate degradation; Glyoxylate and dicarboxylate metabolism; Propanoate metabolism; Butanoate metabolism; One carbon pool by folate; Methane metabolism; Carbon fixation by Calvin cycle; Other carbon fixation pathways; Thiamine metabolism; Riboflavin metabolism; Vitamin B6 metabolism; Nicotinate and nicotinamide metabolism; Pantothenate and CoA biosynthesis; Biotin metabolism; Lipoic acid metabolism; Folate biosynthesis; Porphyrin metabolism; Terpenoid backbone biosynthesis; Pinene, camphor and geraniol degradation; Nitrogen metabolism; Sulfur metabolism; Caprolactam degradation; Biosynthesis of unsaturated fatty acids
